# Cardiolipin Biosynthesis CL(18:2(9Z,12Z)/18:1(9Z)/18:0/20:2(11Z,14Z)) (SMP0657335)

Organism: Rattus norvegicus
Category: Metabolite Pathway / Metabolic
Propagated by homology from SMP0217434

## Summary
Cardiolipin (CL) is an important component of the inner mitochondrial membrane where it constitutes about 20% of the total lipid composition. It is essential for the optimal function of numerous enzymes that are involved in mitochondrial energy metabolism (Wikipedia). Cardiolipin biosynthesis occurs mainly in the mitochondria, but there also exists an alternative synthesis route for CDP-diacylglycerol that takes place in the endoplasmic reticulum. This second route may supplement this pathway. All membrane-localized enzymes are coloured dark green in the image. First, dihydroxyacetone phosphate (or glycerone phosphate) from glycolysis is used by the cytosolic enzyme glycerol-3-phosphate dehydrogenase [NAD(+)] to synthesize sn-glycerol 3-phosphate. Second, the mitochondrial outer membrane enzyme glycerol-3-phosphate acyltransferase esterifies an acyl-group to the sn-1 position of sn-glycerol 3-phosphate to form 1-acyl-sn-glycerol 3-phosphate (lysophosphatidic acid or LPA). Third, the enzyme 1-acyl-sn-glycerol-3-phosphate acyltransferase converts LPA into phosphatidic acid (PA or 1,2-diacyl-sn-glycerol 3-phosphate) by esterifying an acyl-group to the sn-2 position of the glycerol backbone. PA is then transferred to the inner mitochondrial membrane to continue cardiolipin synthesis. Fourth, magnesium-dependent phosphatidate cytidylyltransferase catalyzes the conversion of PA into CDP-diacylglycerol. Fifth, CDP-diacylglycerol--glycerol-3-phosphate 3-phosphatidyltransferase synthesizes phosphatidylglycerophosphate (PGP). Sixth, phosphatidylglycerophosphatase and protein-tyrosine phosphatase dephosphorylates PGP to form phosphatidylglycerol (PG). Last, cardiolipin synthase catalyzes the synthesis of cardiolipin by transferring a phosphatidyl group from a second CDP-diacylglycerol to PG. It requires a divalent metal cation cofactor.

## References
PMID 15057822, PMID 22673903, PMID 15489334, PMID 15632090